TBepi3256_SEED_model (celawson87/reverseEcology): Porphyrin and chlorophyll metabolism
Organism: an organism or community that the file does not name
10 reactions and 9 genes.
The model file names no subsystems; reactions are grouped by the subsystem or pathway that their identifiers have in BiGG, VMH, KEGG or MetaCyc, so a group may be only a fragment of its pathway.

1. 5-Aminolevulinate hydro-lyase(adding 5-aminolevulinate and (rxn00029_c0), EC 4.2.1.24
   2 5-Aminolevulinate => H+ + 2 H2O + Porphobilinogen  (cytosol_0)
   Genes: TBepi3256_CDS_395

2. Porphobilinogen ammonia-lyase (polymerizing) (rxn00060_c0), EC 4.3.1.8
   H2O + 4 Porphobilinogen => 4 NH3 + Hydroxymethylbilane  (cytosol_0)
   Genes: TBepi3256_CDS_393

3. Uroporphyrinogen I carboxy-lyase (rxn03384_c0), EC 4.1.1.37
   4 H+ + UroporphyrinogenI <=> CoproporphyrinogenI + 4 CO2  (cytosol_0)
   Genes: TBepi3256_CDS_854

4. (S)-4-Amino-5-oxopentanoate 4,5-aminomutase (rxn01629_c0), EC 5.4.3.8
   5-Aminolevulinate <=> L-Glutamate1-semialdehyde  (cytosol_0)
   Genes: TBepi3256_CDS_396

5. L-glutamate-semialdehyde: NADP+ (rxn06591_c0), EC 1.2.1.70
   H+ + L-Glutamyl-tRNA-Glu + NADPH <=> NADP + tRNA-Glu + L-Glutamate1-semialdehyde  (cytosol_0)
   Genes: TBepi3256_CDS_392

6. L-Glutamate:tRNA(Glu) ligase (AMP-forming) (rxn06937_c0), EC 6.1.1.24
   H+ + ATP + tRNA-Glu + L-Glutamate => AMP + L-Glutamyl-tRNA-Glu + PPi  (cytosol_0)
   Genes: TBepi3256_CDS_1045

7. Uroporphyrinogen-III carboxy-lyase (rxn02288_c0), EC 4.1.1.37
   UroporphyrinogenIII + 4 H+ <=> CoproporphyrinogenIII + 4 CO2  (cytosol_0)
   Genes: TBepi3256_CDS_854

8. Coproporphyrinogen:oxygen oxidoreductase(decarboxylating) (rxn02303_c0), EC 1.3.3.3
   2 H+ + CoproporphyrinogenIII + O2 <=> 2 H2O + 2 CO2 + ProtoporphyrinogenIX  (cytosol_0)
   Genes: TBepi3256_CDS_145

9. Protoporphyrinogen-IX:oxygen oxidoreductase (rxn02304_c0), EC 1.3.3.4
   3 O2 + 2 ProtoporphyrinogenIX <=> 6 H2O + 2 Protoporphyrin  (cytosol_0)
   Genes: TBepi3256_CDS_455

10. Protoporphyrin ferro-lyase (rxn00224_c0), EC 4.99.1.1
   Fe2+ + Protoporphyrin <=> Heme + 2 H+  (cytosol_0)
   Genes: TBepi3256_CDS_454

Genes: TBepi3256_CDS_395, TBepi3256_CDS_854, TBepi3256_CDS_396, TBepi3256_CDS_393, TBepi3256_CDS_392, TBepi3256_CDS_1045, TBepi3256_CDS_454, TBepi3256_CDS_455, TBepi3256_CDS_145